Cardiolipin Biosynthesis CL(20:4(5Z,8Z,11Z,14Z)/16:0/22:5(4Z,7Z,10Z,13Z,16Z)/20:3(11Z,14Z,17Z)) (SMP0233611)

Organism: Homo sapiens
Category: Metabolite Pathway / Metabolic

Reactions among these elements
1. Cytidine triphosphate + PA(20:4(5Z,8Z,11Z,14Z)/16:0) => Pyrophosphate + CDP-DG(20:4(5Z,8Z,11Z,14Z)/16:0); catalyst: Phosphatidate cytidylyltransferase 2 (CDS2)
2. Dihydroxyacetone phosphate + NADH => Glycerol 3-phosphate + NAD; catalyst: Glycerol-3-phosphate dehydrogenase [NAD(+)], cytoplasmic (GPD1)
3. CDP-DG(20:4(5Z,8Z,11Z,14Z)/16:0) + Glycerol 3-phosphate => PGP(20:4(5Z,8Z,11Z,14Z)/16:0) + Cytidine monophosphate; catalyst: CDP-diacylglycerol--glycerol-3-phosphate 3-phosphatidyltransferase, mitochondrial (PGS1)
4. Arachidonyl-CoA + Glycerol 3-phosphate => Coenzyme A + LysoPA(20:4(5Z,8Z,11Z,14Z)/0:0); catalyst: Glycerol-3-phosphate acyltransferase (GPAM)

Proteins
Glycerol-3-phosphate dehydrogenase [NAD(+)], cytoplasmic (GPD1, P21695); 1-Acyl-sn-glycerol-3-phosphate acyltransferase epsilon (AGPAT5, Q9NUQ2); Phosphatidate cytidylyltransferase 2 (CDS2, O95674); CDP-diacylglycerol--glycerol-3-phosphate 3-phosphatidyltransferase, mitochondrial (PGS1, Q32NB8); Phosphatidylglycerophosphatase and protein-tyrosine phosphatase 1 (PTPMT1, Q8WUK0); Cardiolipin synthase (CRLS1, Q9UJA2); Glycerol-3-phosphate acyltransferase

Genes in the diagram
GPAM

Metabolites
Arachidonyl-CoA; CDP-DG(20:4(5Z,8Z,11Z,14Z)/16:0); Coenzyme A; Cytidine monophosphate; Cytidine triphosphate; Dihydroxyacetone phosphate; Glycerol 3-phosphate; Hydrogen Ion; LysoPA(20:4(5Z,8Z,11Z,14Z)/0:0); NAD; NADH; PA(20:4(5Z,8Z,11Z,14Z)/16:0); PG(16:0/16:0); PGP(20:4(5Z,8Z,11Z,14Z)/16:0); Phosphate; Pyrophosphate; Water

Description
Cardiolipin (CL) is an important component of the inner mitochondrial membrane where it constitutes about 20% of the total lipid composition. It is essential for the optimal function of numerous enzymes that are involved in mitochondrial energy metabolism (Wikipedia). Cardiolipin biosynthesis occurs mainly in the mitochondria, but there also exists an alternative synthesis route for CDP-diacylglycerol that takes place in the endoplasmic reticulum. This second route may supplement this pathway. All membrane-localized enzymes are coloured dark green in the image. First, dihydroxyacetone phosphate (or glycerone phosphate) from glycolysis is used by the cytosolic enzyme glycerol-3-phosphate dehydrogenase [NAD(+)] to synthesize sn-glycerol 3-phosphate. Second, the mitochondrial outer membrane enzyme glycerol-3-phosphate acyltransferase esterifies an acyl-group to the sn-1 position of sn-glycerol 3-phosphate to form 1-acyl-sn-glycerol 3-phosphate (lysophosphatidic acid or LPA). Third, the enzyme 1-acyl-sn-glycerol-3-phosphate acyltransferase converts LPA into phosphatidic acid (PA or 1,2-diacyl-sn-glycerol 3-phosphate) by esterifying an acyl-group to the sn-2 position of the glycerol backbone. PA is then transferred to the inner mitochondrial membrane to continue cardiolipin synthesis. Fourth, magnesium-dependent phosphatidate cytidylyltransferase catalyzes the conversion of PA into CDP-diacylglycerol. Fifth, CDP-diacylglycerol--glycerol-3-phosphate 3-phosphatidyltransferase synthesizes phosphatidylglycerophosphate (PGP). Sixth, phosphatidylglycerophosphatase and protein-tyrosine phosphatase dephosphorylates PGP to form phosphatidylglycerol (PG). Last, cardiolipin synthase catalyzes the synthesis of cardiolipin by transferring a phosphatidyl group from a second CDP-diacylglycerol to PG. It requires a divalent metal cation cofactor.

References
PMID 16678169, PMID 21173190, PMID 22409430, PMID 18238778, PMID 16460752, PMID 24549054, PMID 7772607, PMID 14702039, PMID 17974005